Biosynthesis of secondary metabolites - Vibrio europaeus (part 1 of 3)
KEGG pathway veu01110
Organism: Vibrio europaeus (Prokaryotes > Bacteria > other Gammaproteobacteria > Vibrio)
The steps and any description are KEGG's general ones. This genome's genes are matched to them by orthology.
Class: Pathway map

Valine/isoleucine biosynthesis, pyruvate => valine / 2-oxobutanoate => isoleucine (module M00019, complete in this genome):
(1) Pyruvate <=> (S)-2-Acetolactate. (S)-2-Acetolactate + CO2 <=> 2 Pyruvate (R00226, EC 2.2.1.6). Catalysed by acetolactate synthase I/II/III large subunit: IXK98_08810, IXK98_21675; acetolactate synthase I/III small subunit: ilvN (IXK98_21670); acetolactate synthase II small subunit: ilvM (IXK98_08805).
(2) (S)-2-Acetolactate <=> 3-Hydroxy-3-methyl-2-oxobutanoic acid (R05071, EC 1.1.1.86). Catalysed by ketol-acid reductoisomerase: ilvC (IXK98_23750).
(3) 3-Hydroxy-3-methyl-2-oxobutanoic acid <=> (R)-2,3-Dihydroxy-3-methylbutanoate. (R)-2,3-Dihydroxy-3-methylbutanoate + NADP+ <=> 3-Hydroxy-3-methyl-2-oxobutanoic acid + NADPH + H+ (R04440, EC 1.1.1.86). Catalysed by ketol-acid reductoisomerase: ilvC.
Alternative to steps 2-3: (S)-2-Acetolactate => (R)-2,3-Dihydroxy-3-methylbutanoate. (R)-2,3-Dihydroxy-3-methylbutanoate + NADP+ <=> (S)-2-Acetolactate + NADPH + H+ (R04439, EC 1.1.1.86). Catalysed by ketol-acid reductoisomerase: ilvC.
(4) (R)-2,3-Dihydroxy-3-methylbutanoate <=> 3-Methyl-2-oxobutanoic acid. (R)-2,3-Dihydroxy-3-methylbutanoate <=> 3-Methyl-2-oxobutanoic acid + H2O (R04441, EC 4.2.1.9). Catalysed by dihydroxy-acid dehydratase: ilvD (IXK98_08795).
(5) 3-Methyl-2-oxobutanoic acid <=> L-Valine. L-Valine + 2-Oxoglutarate <=> 3-Methyl-2-oxobutanoic acid + L-Glutamate (R01214, EC 2.6.1.42). Catalysed by branched-chain amino acid aminotransferase: ilvE (IXK98_08800).
(6) New starting compound: 2-Oxobutanoate <=> (S)-2-Aceto-2-hydroxybutanoate. Pyruvate + 2-Oxobutanoate <=> (S)-2-Aceto-2-hydroxybutanoate + CO2 (R08648, EC 2.2.1.6). Catalysed by acetolactate synthase I/II/III large subunit: IXK98_08810, IXK98_21675; acetolactate synthase I/III small subunit: ilvN; acetolactate synthase II small subunit: ilvM.
(7) (S)-2-Aceto-2-hydroxybutanoate <=> (R)-3-Hydroxy-3-methyl-2-oxopentanoate (R05069, EC 1.1.1.86). Catalysed by ketol-acid reductoisomerase: ilvC.
(8) (R)-3-Hydroxy-3-methyl-2-oxopentanoate <=> (R)-2,3-Dihydroxy-3-methylpentanoate. (R)-2,3-Dihydroxy-3-methylpentanoate + NADP+ <=> (R)-3-Hydroxy-3-methyl-2-oxopentanoate + NADPH + H+ (R05068, EC 1.1.1.86). Catalysed by ketol-acid reductoisomerase: ilvC.
(9) (R)-2,3-Dihydroxy-3-methylpentanoate <=> (S)-3-Methyl-2-oxopentanoic acid. (R)-2,3-Dihydroxy-3-methylpentanoate <=> (S)-3-Methyl-2-oxopentanoic acid + H2O (R05070, EC 4.2.1.9). Catalysed by dihydroxy-acid dehydratase: ilvD.
(10) (S)-3-Methyl-2-oxopentanoic acid <=> L-Isoleucine. L-Isoleucine + 2-Oxoglutarate <=> (S)-3-Methyl-2-oxopentanoic acid + L-Glutamate (R02199, EC 2.6.1.42). Catalysed by branched-chain amino acid aminotransferase: ilvE.

Histidine biosynthesis, PRPP => histidine (module M00026, complete in this genome):
(1) 5-Phospho-alpha-D-ribose 1-diphosphate <=> 1-(5-Phospho-D-ribosyl)-ATP. 1-(5-Phospho-D-ribosyl)-ATP + Diphosphate <=> ATP + 5-Phospho-alpha-D-ribose 1-diphosphate (R01071, EC 2.4.2.17). Catalysed by ATP phosphoribosyltransferase: hisG (IXK98_14190).
(2) 1-(5-Phospho-D-ribosyl)-ATP <=> Phosphoribosyl-AMP. 1-(5-Phospho-D-ribosyl)-ATP + H2O <=> Phosphoribosyl-AMP + Diphosphate (R04035, EC 3.6.1.31). Catalysed by phosphoribosyl-AMP cyclohydrolase / phosphoribosyl-ATP pyrophosphohydrolase: IXK98_14225.
(3) Phosphoribosyl-AMP <=> 5-(5-Phospho-D-ribosylaminoformimino)-1-(5-phosphoribosyl)-imidazole-4-carboxamide. Phosphoribosyl-AMP + H2O <=> 5-(5-Phospho-D-ribosylaminoformimino)-1-(5-phosphoribosyl)-imidazole-4-carboxamide (R04037, EC 3.5.4.19). Catalysed by phosphoribosyl-AMP cyclohydrolase / phosphoribosyl-ATP pyrophosphohydrolase: IXK98_14225.
(4) 5-(5-Phospho-D-ribosylaminoformimino)-1-(5-phosphoribosyl)-imidazole-4-carboxamide <=> N-(5'-Phospho-D-1'-ribulosylformimino)-5-amino-1-(5''-phospho-D-ribosyl)-4-imidazolecarboxamide (R04640, EC 5.3.1.16). Catalysed by phosphoribosylformimino-5-aminoimidazole carboxamide ribotide isomerase: hisA (IXK98_14215).
(5) N-(5'-Phospho-D-1'-ribulosylformimino)-5-amino-1-(5''-phospho-D-ribosyl)-4-imidazolecarboxamide <=> D-erythro-1-(Imidazol-4-yl)glycerol 3-phosphate. N-(5'-Phospho-D-1'-ribulosylformimino)-5-amino-1-(5''-phospho-D-ribosyl)-4-imidazolecarboxamide + L-Glutamine <=> D-erythro-1-(Imidazol-4-yl)glycerol 3-phosphate + 1-(5'-Phosphoribosyl)-5-amino-4-imidazolecarboxamide + L-Glutamate (R04558, EC 4.3.2.10). Catalysed by imidazole glycerol-phosphate synthase subunit HisF: IXK98_09415, hisF (IXK98_09455), hisF (IXK98_14220); imidazole glycerol-phosphate synthase subunit HisH: hisH (IXK98_09410), hisH (IXK98_09450), hisH (IXK98_14210).
(6) D-erythro-1-(Imidazol-4-yl)glycerol 3-phosphate <=> 3-(Imidazol-4-yl)-2-oxopropyl phosphate. D-erythro-1-(Imidazol-4-yl)glycerol 3-phosphate <=> 3-(Imidazol-4-yl)-2-oxopropyl phosphate + H2O (R03457, EC 4.2.1.19). Catalysed by imidazoleglycerol-phosphate dehydratase / histidinol-phosphatase: hisB (IXK98_14205).
(7) 3-(Imidazol-4-yl)-2-oxopropyl phosphate <=> L-Histidinol phosphate. L-Histidinol phosphate + 2-Oxoglutarate <=> 3-(Imidazol-4-yl)-2-oxopropyl phosphate + L-Glutamate (R03243, EC 2.6.1.9). Catalysed by histidinol-phosphate aminotransferase: hisC (IXK98_05265), IXK98_14200, IXK98_24745.
(8) L-Histidinol phosphate <=> L-Histidinol. L-Histidinol phosphate + H2O <=> L-Histidinol + Orthophosphate (R03013, EC 3.1.3.15). Catalysed by imidazoleglycerol-phosphate dehydratase / histidinol-phosphatase: hisB.
(9) L-Histidinol <=> L-Histidinal. L-Histidinol + NAD+ <=> L-Histidinal + NADH + H+ (R03012, EC 1.1.1.23). Catalysed by histidinol dehydrogenase: hisD (IXK98_14195).
(10) L-Histidinal <=> L-Histidine. L-Histidinal + H2O + NAD+ <=> L-Histidine + NADH + H+ (R01163, EC 1.1.1.23). Catalysed by histidinol dehydrogenase: hisD.

Heme biosynthesis, plants and bacteria, glutamate => heme (module M00121, complete in this genome):
(1) L-Glutamate <=> L-Glutamyl-tRNA(Glu). tRNA(Glu) + L-Glutamate + ATP <=> L-Glutamyl-tRNA(Glu) + Diphosphate + AMP (R05578, EC 6.1.1.17). Catalysed by glutamyl-tRNA synthetase: gltX (IXK98_20150).
(2) L-Glutamyl-tRNA(Glu) <=> (S)-4-Amino-5-oxopentanoate. L-Glutamyl-tRNA(Glu) + NADPH + H+ <=> (S)-4-Amino-5-oxopentanoate + tRNA(Glu) + NADP+ (R04109, EC 1.2.1.70). Catalysed by glutamyl-tRNA reductase: hemA (IXK98_19890).
(3) (S)-4-Amino-5-oxopentanoate <=> 5-Aminolevulinate. 5-Aminolevulinate <=> (S)-4-Amino-5-oxopentanoate (R02272, EC 5.4.3.8). Catalysed by glutamate-1-semialdehyde 2,1-aminomutase: hemL (IXK98_11100).
(4) 5-Aminolevulinate <=> Porphobilinogen. 2 5-Aminolevulinate <=> Porphobilinogen + 2 H2O (R00036, EC 4.2.1.24). Catalysed by porphobilinogen synthase: hemB (IXK98_23800).
(5) Porphobilinogen <=> Hydroxymethylbilane. 4 Porphobilinogen + H2O <=> Hydroxymethylbilane + 4 Ammonia (R00084, EC 2.5.1.61). Catalysed by hydroxymethylbilane synthase: hemC (IXK98_23395).
(6) Hydroxymethylbilane <=> Uroporphyrinogen III. Hydroxymethylbilane <=> Uroporphyrinogen III + H2O (R03165, EC 4.2.1.75). Catalysed by uroporphyrinogen-III synthase: IXK98_23400.
(7) Uroporphyrinogen III <=> Coproporphyrinogen III. Uroporphyrinogen III <=> Coproporphyrinogen III + 4 CO2 (R03197, EC 4.1.1.37). Catalysed by uroporphyrinogen decarboxylase: hemE (IXK98_22675).
(8) Coproporphyrinogen III <=> Protoporphyrinogen IX. Coproporphyrinogen III + Oxygen <=> Protoporphyrinogen IX + 2 CO2 + 2 H2O (R03220, EC 1.3.3.3). Catalysed by coproporphyrinogen III oxidase: hemF (IXK98_08920).
(9) Protoporphyrinogen IX <=> Protoporphyrin. Protoporphyrinogen IX + 3 Quinone <=> Protoporphyrin + 3 Hydroquinone (R09489, EC 1.3.5.3). Catalysed by menaquinone-dependent protoporphyrinogen oxidase: hemG (IXK98_08555).
(10) Protoporphyrin <=> Heme. Protoporphyrin + Fe2+ <=> Heme + 2 H+ (R00310, EC 4.98.1.1). Catalysed by protoporphyrin/coproporphyrin ferrochelatase: hemH (IXK98_20190).

Riboflavin biosynthesis, plants and bacteria, GTP => riboflavin/FMN/FAD (module M00125, complete in this genome):
(1) GTP <=> 2,5-Diamino-6-(5-phospho-D-ribosylamino)pyrimidin-4(3H)-one. GTP + 4 H2O <=> Formate + 2,5-Diamino-6-(5-phospho-D-ribosylamino)pyrimidin-4(3H)-one + 2 Orthophosphate (R00425, EC 3.5.4.25). Catalysed by GTP cyclohydrolase II: IXK98_17505; 3,4-dihydroxy 2-butanone 4-phosphate synthase / GTP cyclohydrolase II: ribB (IXK98_05210), IXK98_20725.
(2) 2,5-Diamino-6-(5-phospho-D-ribosylamino)pyrimidin-4(3H)-one <=> 5-Amino-6-(5'-phosphoribosylamino)uracil. 2,5-Diamino-6-(5-phospho-D-ribosylamino)pyrimidin-4(3H)-one + H2O <=> 5-Amino-6-(5'-phosphoribosylamino)uracil + Ammonia (R03459, EC 3.5.4.26). Catalysed by diaminohydroxyphosphoribosylaminopyrimidine deaminase / 5-amino-6-(5-phosphoribosylamino)uracil reductase: ribD (IXK98_20735).
(3) 5-Amino-6-(5'-phosphoribosylamino)uracil <=> 5-Amino-6-(5'-phospho-D-ribitylamino)uracil. 5-Amino-6-(5'-phospho-D-ribitylamino)uracil + NADP+ <=> 5-Amino-6-(5'-phosphoribosylamino)uracil + NADPH + H+ (R03458, EC 1.1.1.193). Catalysed by diaminohydroxyphosphoribosylaminopyrimidine deaminase / 5-amino-6-(5-phosphoribosylamino)uracil reductase: ribD.
(4) 5-Amino-6-(5'-phospho-D-ribitylamino)uracil <=> 5-Amino-6-(1-D-ribitylamino)uracil. 5-Amino-6-(5'-phospho-D-ribitylamino)uracil + H2O <=> 5-Amino-6-(1-D-ribitylamino)uracil + Orthophosphate (R07280, EC 3.1.3.104). Catalysed by FMN hydrolase / 5-amino-6-(5-phospho-D-ribitylamino)uracil phosphatase: yigB (IXK98_23355).
(5) New starting compound: D-Ribulose 5-phosphate <=> L-3,4-Dihydroxybutan-2-one 4-phosphate. D-Ribulose 5-phosphate <=> L-3,4-Dihydroxybutan-2-one 4-phosphate + Formate (R07281, EC 4.1.99.12). Catalysed by 3,4-dihydroxy 2-butanone 4-phosphate synthase: IXK98_02470; 3,4-dihydroxy 2-butanone 4-phosphate synthase / GTP cyclohydrolase II: ribB, IXK98_20725.
(6) 5-Amino-6-(1-D-ribitylamino)uracil + L-3,4-Dihydroxybutan-2-one 4-phosphate <=> 6,7-Dimethyl-8-(D-ribityl)lumazine. 5-Amino-6-(1-D-ribitylamino)uracil + L-3,4-Dihydroxybutan-2-one 4-phosphate <=> 6,7-Dimethyl-8-(D-ribityl)lumazine + 2 H2O + Orthophosphate (R04457, EC 2.5.1.78). Catalysed by 6,7-dimethyl-8-ribityllumazine synthase: ribE (IXK98_20720).
(7) 6,7-Dimethyl-8-(D-ribityl)lumazine <=> Riboflavin. 2 6,7-Dimethyl-8-(D-ribityl)lumazine <=> Riboflavin + 5-Amino-6-(1-D-ribitylamino)uracil (R00066, EC 2.5.1.9). Catalysed by riboflavin synthase: IXK98_16600, IXK98_20730.
(8) Riboflavin <=> FMN. ATP + Riboflavin <=> ADP + FMN (R00549, EC 2.7.1.26). Catalysed by riboflavin kinase / FMN adenylyltransferase: ribF (IXK98_11295).
(9) FMN <=> FAD. ATP + FMN <=> Diphosphate + FAD (R00161, EC 2.7.7.2). Catalysed by riboflavin kinase / FMN adenylyltransferase: ribF.

Menaquinone biosynthesis, chorismate (+ polyprenyl-PP) => menaquinol (module M00116, complete in this genome):
(1) Chorismate <=> Isochorismate (R01717, EC 5.4.4.2). Catalysed by menaquinone-specific isochorismate synthase: IXK98_18815.
(2) Isochorismate <=> 2-Succinyl-5-enolpyruvyl-6-hydroxy-3-cyclohexene-1-carboxylate. Isochorismate + 2-Oxoglutarate <=> 2-Succinyl-5-enolpyruvyl-6-hydroxy-3-cyclohexene-1-carboxylate + CO2 (R08165, EC 2.2.1.9). Catalysed by 2-succinyl-5-enolpyruvyl-6-hydroxy-3-cyclohexene-1-carboxylate synthase: IXK98_18810.
(3) 2-Succinyl-5-enolpyruvyl-6-hydroxy-3-cyclohexene-1-carboxylate <=> (1R,6R)-6-Hydroxy-2-succinylcyclohexa-2,4-diene-1-carboxylate. 2-Succinyl-5-enolpyruvyl-6-hydroxy-3-cyclohexene-1-carboxylate <=> (1R,6R)-6-Hydroxy-2-succinylcyclohexa-2,4-diene-1-carboxylate + Pyruvate (R08166, EC 4.2.99.20). Catalysed by 2-succinyl-6-hydroxy-2,4-cyclohexadiene-1-carboxylate synthase: menH (IXK98_18805).
(4) (1R,6R)-6-Hydroxy-2-succinylcyclohexa-2,4-diene-1-carboxylate <=> 2-Succinylbenzoate. 2-Succinylbenzoate + H2O <=> (1R,6R)-6-Hydroxy-2-succinylcyclohexa-2,4-diene-1-carboxylate (R04031, EC 4.2.1.113). Catalysed by o-succinylbenzoate synthase: menC (IXK98_18795).
(5) 2-Succinylbenzoate <=> 2-Succinylbenzoyl-CoA. ATP + 2-Succinylbenzoate + CoA <=> AMP + Diphosphate + 2-Succinylbenzoyl-CoA (R04030, EC 6.2.1.26). Catalysed by o-succinylbenzoate---CoA ligase: menE (IXK98_18790).
(6) 2-Succinylbenzoyl-CoA <=> 1,4-Dihydroxy-2-naphthoyl-CoA. 2-Succinylbenzoyl-CoA <=> 1,4-Dihydroxy-2-naphthoyl-CoA + H2O (R07263, EC 4.1.3.36). Catalysed by naphthoate synthase: menB (IXK98_18800).
(7) 1,4-Dihydroxy-2-naphthoyl-CoA <=> 1,4-Dihydroxy-2-naphthoate. 1,4-Dihydroxy-2-naphthoyl-CoA + H2O <=> 1,4-Dihydroxy-2-naphthoate + CoA (R07262, EC 3.1.2.28). Catalysed by 1,4-dihydroxy-2-naphthoyl-CoA hydrolase: IXK98_08135.
(8) 1,4-Dihydroxy-2-naphthoate + all-trans-Polyprenyl diphosphate <=> Demethylmenaquinol. all-trans-Polyprenyl diphosphate + 1,4-Dihydroxy-2-naphthoate <=> Demethylmenaquinol + Diphosphate + CO2 (R10757, EC 2.5.1.74). Catalysed by 1,4-dihydroxy-2-naphthoate polyprenyltransferase: IXK98_22785.
(9) Demethylmenaquinol <=> Menaquinol. Demethylmenaquinol + S-Adenosyl-L-methionine <=> Menaquinol + S-Adenosyl-L-homocysteine (R09736, EC 2.1.1.163). Catalysed by demethylmenaquinone methyltransferase / 2-methoxy-6-polyprenyl-1,4-benzoquinol methylase: ubiE (IXK98_23835).

Ubiquinone biosynthesis, prokaryotes, chorismate (+ polyprenyl-PP) => ubiquinol (module M00117, complete in this genome):
(1) Chorismate <=> 4-Hydroxybenzoate. 4-Hydroxybenzoate + Pyruvate <=> Chorismate (R01302, EC 4.1.3.40). Catalysed by chorismate lyase: IXK98_23215.
(2) 4-Hydroxybenzoate + all-trans-Polyprenyl diphosphate <=> 4-Hydroxy-3-polyprenylbenzoate. all-trans-Polyprenyl diphosphate + 4-Hydroxybenzoate <=> 4-Hydroxy-3-polyprenylbenzoate + Diphosphate (R05000, EC 2.5.1.39). Catalysed by 4-hydroxybenzoate polyprenyltransferase: ubiA (IXK98_23210).
(3) 4-Hydroxy-3-polyprenylbenzoate <=> 2-Polyprenylphenol. 2-Polyprenylphenol + CO2 <=> 4-Hydroxy-3-polyprenylbenzoate (R04985, EC 4.1.1.98). Catalysed by 4-hydroxy-3-polyprenylbenzoate decarboxylase: ubiD (IXK98_23485); flavin prenyltransferase: IXK98_22280.
(4) 2-Polyprenylphenol <=> 2-Polyprenyl-6-hydroxyphenol. 2-Polyprenylphenol + NADPH + H+ + Oxygen <=> 2-Polyprenyl-6-hydroxyphenol + NADP+ + H2O (R08768, EC 1.14.13.240). Catalysed by 2-polyprenylphenol 6-hydroxylase: IXK98_21630.
(5) 2-Polyprenyl-6-hydroxyphenol <=> 2-Polyprenyl-6-methoxyphenol. 2-Polyprenyl-6-hydroxyphenol + S-Adenosyl-L-methionine <=> 2-Polyprenyl-6-methoxyphenol + S-Adenosyl-L-homocysteine (R08769, EC 2.1.1.222). Catalysed by 2-polyprenyl-6-hydroxyphenyl methylase / 3-demethylubiquinone-9 3-methyltransferase: ubiG (IXK98_16995).
(6) 2-Polyprenyl-6-methoxyphenol <=> 2-Methoxy-6-all-trans-polyprenyl-1,4-benzoquinol. 2-Polyprenyl-6-methoxyphenol + Oxygen <=> 2-Methoxy-6-all-trans-polyprenyl-1,4-benzoquinol + H2O (R12658, EC 1.14.13.-). Catalysed by 2-octaprenyl-6-methoxyphenol hydroxylase: ubiH (IXK98_21635).
(7) 2-Methoxy-6-all-trans-polyprenyl-1,4-benzoquinol <=> 5-Methoxy-2-methyl-3-(all-trans-polyprenyl)benzene-1,4-diol. S-Adenosyl-L-methionine + 2-Methoxy-6-all-trans-polyprenyl-1,4-benzoquinol <=> S-Adenosyl-L-homocysteine + 5-Methoxy-2-methyl-3-(all-trans-polyprenyl)benzene-1,4-diol (R09737, EC 2.1.1.201). Catalysed by demethylmenaquinone methyltransferase / 2-methoxy-6-polyprenyl-1,4-benzoquinol methylase: ubiE.
(8) 5-Methoxy-2-methyl-3-(all-trans-polyprenyl)benzene-1,4-diol <=> 3-Demethylubiquinol. 5-Methoxy-2-methyl-3-(all-trans-polyprenyl)benzene-1,4-diol + Reduced acceptor + Oxygen <=> 3-Demethylubiquinol + Acceptor + H2O (R12067, EC 1.14.99.60). Catalysed by 3-demethoxyubiquinol 3-hydroxylase: IXK98_20325.
(9) 3-Demethylubiquinol <=> Ubiquinol. S-Adenosyl-L-methionine + 3-Demethylubiquinol <=> S-Adenosyl-L-homocysteine + Ubiquinol (R12657, EC 2.1.1.64). Catalysed by 2-polyprenyl-6-hydroxyphenyl methylase / 3-demethylubiquinone-9 3-methyltransferase: ubiG.

Ubiquinone biosynthesis, O2-independent, prokaryotes, chorismate (+ polyprenyl-PP) => ubiquinol (module M00989, complete in this genome):
(1) Chorismate <=> 4-Hydroxybenzoate. Reaction R01302 (IXK98_23215), as in step 1 of module M00117.
(2) 4-Hydroxybenzoate + all-trans-Polyprenyl diphosphate <=> 4-Hydroxy-3-polyprenylbenzoate. Reaction R05000 (ubiA), as in step 2 of module M00117.
(3) 4-Hydroxy-3-polyprenylbenzoate <=> 2-Polyprenylphenol. Reaction R04985 (ubiD, IXK98_22280), as in step 3 of module M00117.
(4) 2-Polyprenylphenol <=> 2-Polyprenyl-6-hydroxyphenol. 2-Polyprenylphenol + Prephenate + Acceptor <=> 2-Polyprenyl-6-hydroxyphenol + Phenylpyruvate + CO2 + Reduced acceptor (R13439, EC 1.97.1.15). Catalysed by 2-(all-trans-polyprenyl)phenol 6-hydroxylase (prephenate) UbiU: IXK98_21355; 2-(all-trans-polyprenyl)phenol 6-hydroxylase (prephenate) UbiV: IXK98_21360.
(5) 2-Polyprenyl-6-hydroxyphenol <=> 2-Polyprenyl-6-methoxyphenol. Reaction R08769 (ubiG), as in step 5 of module M00117.
(6) 2-Polyprenyl-6-methoxyphenol <=> 2-Methoxy-6-all-trans-polyprenyl-1,4-benzoquinol. 2-Polyprenyl-6-methoxyphenol + Prephenate + Acceptor <=> 2-Methoxy-6-all-trans-polyprenyl-1,4-benzoquinol + Phenylpyruvate + CO2 + Reduced acceptor (R13440, EC 1.97.1.15). Catalysed by 2-(all-trans-polyprenyl)phenol 6-hydroxylase (prephenate) UbiU: IXK98_21355; 2-(all-trans-polyprenyl)phenol 6-hydroxylase (prephenate) UbiV: IXK98_21360.
(7) 2-Methoxy-6-all-trans-polyprenyl-1,4-benzoquinol <=> 5-Methoxy-2-methyl-3-(all-trans-polyprenyl)benzene-1,4-diol. Reaction R09737 (ubiE), as in step 7 of module M00117.
(8) 5-Methoxy-2-methyl-3-(all-trans-polyprenyl)benzene-1,4-diol <=> 3-Demethylubiquinol. 5-Methoxy-2-methyl-3-(all-trans-polyprenyl)benzene-1,4-diol + Prephenate + Acceptor <=> 3-Demethylubiquinol + Phenylpyruvate + CO2 + Reduced acceptor (R13441, EC 1.97.1.15). Catalysed by 2-(all-trans-polyprenyl)phenol 6-hydroxylase (prephenate) UbiU: IXK98_21355; 2-(all-trans-polyprenyl)phenol 6-hydroxylase (prephenate) UbiV: IXK98_21360.
(9) 3-Demethylubiquinol <=> Ubiquinol. Reaction R12657 (ubiG), as in step 9 of module M00117.

Shikimate pathway, phosphoenolpyruvate + erythrose-4P => chorismate (module M00022, complete in this genome):
(1) Phosphoenolpyruvate + D-Erythrose 4-phosphate <=> 2-Dehydro-3-deoxy-D-arabino-heptonate 7-phosphate. Phosphoenolpyruvate + D-Erythrose 4-phosphate + H2O <=> 2-Dehydro-3-deoxy-D-arabino-heptonate 7-phosphate + Orthophosphate (R01826, EC 2.5.1.54). Catalysed by 3-deoxy-7-phosphoheptulonate synthase: aroG (IXK98_05575), IXK98_11360, IXK98_15785.
(2) 2-Dehydro-3-deoxy-D-arabino-heptonate 7-phosphate <=> 3-Dehydroquinate. 2-Dehydro-3-deoxy-D-arabino-heptonate 7-phosphate <=> 3-Dehydroquinate + Orthophosphate (R03083, EC 4.2.3.4). Catalysed by 3-dehydroquinate synthase: aroB (IXK98_22875).
(3) 3-Dehydroquinate <=> 3-Dehydroshikimate. 3-Dehydroquinate <=> 3-Dehydroshikimate + H2O (R03084, EC 4.2.1.10). Catalysed by 3-dehydroquinate dehydratase II: aroQ (IXK98_09615).
(4) 3-Dehydroshikimate <=> Shikimate. Shikimate + NADP+ <=> 3-Dehydroshikimate + NADPH + H+ (R02413, EC 1.1.1.25). Catalysed by shikimate dehydrogenase: aroE (IXK98_08925).
(5) Shikimate <=> Shikimate 3-phosphate. ATP + Shikimate <=> ADP + Shikimate 3-phosphate (R02412, EC 2.7.1.71). Catalysed by shikimate kinase: aroK (IXK98_22880).
(6) Shikimate 3-phosphate <=> 5-O-(1-Carboxyvinyl)-3-phosphoshikimate. Phosphoenolpyruvate + Shikimate 3-phosphate <=> Orthophosphate + 5-O-(1-Carboxyvinyl)-3-phosphoshikimate (R03460, EC 2.5.1.19). Catalysed by 3-phosphoshikimate 1-carboxyvinyltransferase: aroA (IXK98_13580).
(7) 5-O-(1-Carboxyvinyl)-3-phosphoshikimate <=> Chorismate. 5-O-(1-Carboxyvinyl)-3-phosphoshikimate <=> Chorismate + Orthophosphate (R01714, EC 4.2.3.5). Catalysed by chorismate synthase: aroC (IXK98_12980).

Tryptophan biosynthesis, chorismate => tryptophan (module M00023, complete in this genome):
(1) Chorismate <=> Anthranilate. Chorismate + Ammonia <=> Anthranilate + Pyruvate + H2O (R00985, EC 4.1.3.27). Catalysed by anthranilate synthase component I: IXK98_17760; anthranilate synthase component II: IXK98_17765. Alternatively: Chorismate + L-Glutamine <=> Anthranilate + Pyruvate + L-Glutamate (R00986, EC 4.1.3.27). Catalysed by anthranilate synthase component I: IXK98_17760; anthranilate synthase component II: IXK98_17765.
(2) Anthranilate <=> N-(5-Phospho-D-ribosyl)anthranilate. N-(5-Phospho-D-ribosyl)anthranilate + Diphosphate <=> Anthranilate + 5-Phospho-alpha-D-ribose 1-diphosphate (R01073, EC 2.4.2.18). Catalysed by anthranilate phosphoribosyltransferase: trpD (IXK98_17770).
(3) N-(5-Phospho-D-ribosyl)anthranilate <=> 1-(2-Carboxyphenylamino)-1-deoxy-D-ribulose 5-phosphate (R03509, EC 5.3.1.24). Catalysed by indole-3-glycerol phosphate synthase / phosphoribosylanthranilate isomerase: trpCF (IXK98_17775).
(4) 1-(2-Carboxyphenylamino)-1-deoxy-D-ribulose 5-phosphate <=> Indoleglycerol phosphate. 1-(2-Carboxyphenylamino)-1-deoxy-D-ribulose 5-phosphate <=> Indoleglycerol phosphate + CO2 + H2O (R03508, EC 4.1.1.48). Catalysed by indole-3-glycerol phosphate synthase / phosphoribosylanthranilate isomerase: trpCF.
(5) Indoleglycerol phosphate <=> L-Tryptophan. L-Serine + Indoleglycerol phosphate <=> L-Tryptophan + D-Glyceraldehyde 3-phosphate + H2O (R02722, EC 4.2.1.20). Catalysed by tryptophan synthase alpha chain: trpA (IXK98_17785); tryptophan synthase beta chain: trpB (IXK98_17780).

Glyoxylate cycle (module M00012, complete in this genome):
(1) Acetyl-CoA + Oxaloacetate <=> Citrate. Citrate + CoA <=> Acetyl-CoA + H2O + Oxaloacetate (R00351, EC 2.3.3.1, 2.3.3.5). Catalysed by citrate synthase: IXK98_12580; 2-methylcitrate synthase: prpC (IXK98_15655).
(2) Citrate <=> cis-Aconitate. Citrate <=> cis-Aconitate + H2O (R01325, EC 4.2.1.3). Catalysed by aconitate hydratase 2 / 2-methylisocitrate dehydratase: acnB (IXK98_11000).
(3) cis-Aconitate <=> Isocitrate. Isocitrate <=> cis-Aconitate + H2O (R01900, EC 4.2.1.3). Catalysed by aconitate hydratase 2 / 2-methylisocitrate dehydratase: acnB.
(4) Isocitrate <=> Glyoxylate. Isocitrate <=> Succinate + Glyoxylate (R00479, EC 4.1.3.1). Catalysed by isocitrate/methylisocitrate lyase: aceA (IXK98_11830).
(5) Acetyl-CoA + Glyoxylate <=> (S)-Malate. (S)-Malate + CoA <=> Acetyl-CoA + H2O + Glyoxylate (R00472, EC 2.3.3.9). Catalysed by malate synthase: IXK98_04220, IXK98_11825.
(6) (S)-Malate <=> Oxaloacetate. (S)-Malate + NAD+ <=> Oxaloacetate + NADH + H+ (R00342, EC 1.1.1.37). Catalysed by malate dehydrogenase: mdh (IXK98_22050).

Threonine biosynthesis, aspartate => homoserine => threonine (module M00018, complete in this genome):
(1) L-Aspartate <=> 4-Phospho-L-aspartate. ATP + L-Aspartate <=> ADP + 4-Phospho-L-aspartate (R00480, EC 2.7.2.4). Catalysed by aspartate kinase: IXK98_03730, IXK98_21935, lysC (IXK98_22250), IXK98_24640; bifunctional aspartokinase / homoserine dehydrogenase 1: thrA (IXK98_21420); bifunctional aspartokinase / homoserine dehydrogenase 2: IXK98_23065.
(2) 4-Phospho-L-aspartate <=> L-Aspartate 4-semialdehyde. L-Aspartate 4-semialdehyde + Orthophosphate + NADP+ <=> 4-Phospho-L-aspartate + NADPH + H+ (R02291, EC 1.2.1.11). Catalysed by aspartate-semialdehyde dehydrogenase: IXK98_13040, asd (IXK98_19420).
(3) L-Aspartate 4-semialdehyde <=> L-Homoserine. L-Homoserine + NAD+ <=> L-Aspartate 4-semialdehyde + NADH + H+ (R01773, EC 1.1.1.3). Catalysed by bifunctional aspartokinase / homoserine dehydrogenase 1: thrA; bifunctional aspartokinase / homoserine dehydrogenase 2: IXK98_23065. Alternatively: L-Homoserine + NADP+ <=> L-Aspartate 4-semialdehyde + NADPH + H+ (R01775, EC 1.1.1.3). Catalysed by bifunctional aspartokinase / homoserine dehydrogenase 1: thrA; bifunctional aspartokinase / homoserine dehydrogenase 2: IXK98_23065.
(4) L-Homoserine <=> O-Phospho-L-homoserine. ATP + L-Homoserine <=> ADP + O-Phospho-L-homoserine (R01771, EC 2.7.1.39). Catalysed by homoserine kinase: thrB (IXK98_21415).
(5) O-Phospho-L-homoserine <=> L-Threonine. O-Phospho-L-homoserine + H2O <=> L-Threonine + Orthophosphate (R01466, EC 4.2.3.1). Catalysed by threonine synthase: thrC (IXK98_21410).

Leucine biosynthesis, 2-oxoisovalerate => 2-oxoisocaproate (module M00432, complete in this genome):
(1) 3-Methyl-2-oxobutanoic acid + Acetyl-CoA <=> alpha-Isopropylmalate. alpha-Isopropylmalate + CoA <=> Acetyl-CoA + 3-Methyl-2-oxobutanoic acid + H2O (R01213, EC 2.3.3.13). Catalysed by 2-isopropylmalate synthase: leuA (IXK98_21700).
(2) alpha-Isopropylmalate <=> (2R,3S)-3-Isopropylmalate. alpha-Isopropylmalate <=> 2-Isopropylmaleate + H2O (R03968, EC 4.2.1.33). Catalysed by 3-isopropylmalate/(R)-2-methylmalate dehydratase large subunit: leuC (IXK98_21710); 3-isopropylmalate/(R)-2-methylmalate dehydratase small subunit: leuD (IXK98_21715). Then: (2R,3S)-3-Isopropylmalate <=> 2-Isopropylmaleate + H2O (R04001, EC 4.2.1.33). Catalysed by 3-isopropylmalate/(R)-2-methylmalate dehydratase large subunit: leuC; 3-isopropylmalate/(R)-2-methylmalate dehydratase small subunit: leuD.
(3) (2R,3S)-3-Isopropylmalate => 4-Methyl-2-oxopentanoate. (2R,3S)-3-Isopropylmalate + NAD+ <=> (2S)-2-Isopropyl-3-oxosuccinate + NADH + H+ (R04426, EC 1.1.1.85). Catalysed by 3-isopropylmalate dehydrogenase: leuB (IXK98_21705). Then: 4-Methyl-2-oxopentanoate + CO2 <=> (2S)-2-Isopropyl-3-oxosuccinate (R01652). Non-enzymatic.

dTDP-L-Rha biosynthesis, Glc-1P => dTDP-L-Rha (module M00793, complete in this genome):
(1) D-Glucose 1-phosphate <=> dTDP-glucose. dTTP + D-Glucose 1-phosphate <=> Diphosphate + dTDP-glucose (R02328, EC 2.7.7.24). Catalysed by glucose-1-phosphate thymidylyltransferase: rfbA (IXK98_09315).
(2) dTDP-glucose <=> dTDP-4-oxo-6-deoxy-D-glucose. dTDP-glucose <=> dTDP-4-oxo-6-deoxy-D-glucose + H2O (R06513, EC 4.2.1.46). Catalysed by dTDP-glucose 4,6-dehydratase: rfbB (IXK98_09320).
(3) dTDP-4-oxo-6-deoxy-D-glucose <=> dTDP-4-dehydro-beta-L-rhamnose (R06514, EC 5.1.3.13). Catalysed by dTDP-4-dehydrorhamnose 3,5-epimerase: rfbC (IXK98_09305).
(4) dTDP-4-dehydro-beta-L-rhamnose <=> dTDP-L-rhamnose. dTDP-L-rhamnose + NADP+ <=> dTDP-4-dehydro-beta-L-rhamnose + NADPH + H+ (R02777, EC 1.1.1.133). Catalysed by dTDP-4-dehydrorhamnose reductase: rfbD (IXK98_09310).

Phenylalanine biosynthesis, chorismate => phenylpyruvate => phenylalanine (module M00024, complete in this genome):
(1) Chorismate <=> Prephenate (R01715, EC 5.4.99.5). Catalysed by chorismate mutase: IXK98_14940; chorismate mutase / prephenate dehydratase: pheA (IXK98_11410); chorismate mutase / prephenate dehydrogenase: tyrA (IXK98_11365).
(2) Prephenate <=> Phenylpyruvate. Prephenate <=> Phenylpyruvate + H2O + CO2 (R01373, EC 4.2.1.51, 4.2.1.91). Catalysed by cyclohexadienyl dehydratase: IXK98_08590; chorismate mutase / prephenate dehydratase: pheA.
(3) Phenylpyruvate <=> L-Phenylalanine. L-Phenylalanine + 2-Oxoglutarate <=> Phenylpyruvate + L-Glutamate (R00694, EC 2.6.1.1, 2.6.1.57, 2.6.1.9). Catalysed by aspartate aminotransferase: IXK98_07800; histidinol-phosphate aminotransferase: hisC, IXK98_14200, IXK98_24745; aromatic-amino-acid transaminase: IXK98_17655.

Cysteine biosynthesis, serine => cysteine (module M00021, complete in this genome):
(1) L-Serine <=> O-Acetyl-L-serine. L-Serine + Acetyl-CoA <=> O-Acetyl-L-serine + CoA (R00586, EC 2.3.1.30). Catalysed by serine O-acetyltransferase: cysE (IXK98_22970).
(2) O-Acetyl-L-serine + Hydrogen sulfide <=> L-Cysteine. O-Acetyl-L-serine + Hydrogen sulfide <=> L-Cysteine + Acetate (R00897, EC 2.5.1.47). Catalysed by cysteine synthase: IXK98_18745, cysK (IXK98_20305).
